Vitamin A metabolism in Homo sapiens
Subsystem of blankName (saracardoso/Metabolic_Models), a genome-scale metabolic model of Homo sapiens. It holds 6 reactions and 7 genes.

1. Lecithin Retinol Acyltransferase
   PC-LD pool + retinol => 2-lysolecithin pool + retinyl-ester  (cytosol)
   Genes: LRAT
   Evidence: PMID 14596594, 1503811, 15474300

2. Lecithin Retinol Acyltransferase (11-Cis), EC 1.14.14.1
   11-cis-retinol + PC-LD pool => 2-lysolecithin pool + retinyl-ester  (cytosol)
   Evidence: PMID 1503811 Closed in the default model.

3. Lecithin Retinol Acyltransferase (9-Cis), EC 5.4.99.7
   9-cis-retinol + PC-LD pool => 2-lysolecithin pool + Fatty Acid 9-Cis-Retinol  (cytosol)
   Evidence: PMID 1503811 Closed in the default model.

4. Retinol Dehydrogenase (9-Cis, NADPH), EC 1.1.1.105
   9-cis-retinol + NADP+ => 9-cis-retinal + H+ + NADPH  (cytosol)
   Genes: RDH11 or RDH8 or RDH12 or RDH13 or SDR16C5 or RDH14
   Evidence: PMID 12226107, 12372410, 12435598, 1503811, 15258582, 15322982 Closed in the default model.

5. RE1906C, EC 2.5.1.18
   9-cis-retinal + H+ + NADPH + O2 => 4-OH-retinal + H2O + NADP+  (cytosol)
   Evidence: PMID 9647871 Closed in the default model.

6. RE1905C, EC 2.5.1.18
   11-cis-retinal + H+ + NADPH + O2 => 4-OH-9-cis-retinal + H2O + NADP+  (cytosol)
   Evidence: PMID 9647871